Nitrogen metabolism in an organism or community that the file does not name
Subsystem of SRR9205614.asm1 (Gibbons-Lab/2021_microbiome_course_data), a genome-scale metabolic model of an organism or community that the file does not name. It holds 12 reactions and 11 genes.
The model file names no subsystems; reactions are grouped by the subsystem or pathway that their identifiers have in BiGG, VMH, KEGG or MetaCyc, so a group may be only a fragment of its pathway.

- Agmatine + H2O -> N-Carbamoylputrescine + Ammonium in the cytosol. Agmatine deaminase (EC 3.5.3.12), encoded by k141_27_25. Rhea 18037, 18038; KEGG R01416; MetaNetX MNXR95529.
- N-Carbamoylputrescine + 2 H2O + H+ -> Bicarbonate + Ammonium + Putrescine in the cytosol. N-carbamoylputrescine amidohydrolase, encoded by k141_27_26. MetaNetX MNXR96483.
- Allantoin + H2O -> Allantoate + H+ in the cytosol. Allantoinase (EC 3.5.2.5), encoded by k141_101_127 or k141_77_76. Rhea 30819, 30820; MetaNetX MNXR95769.
- CO2 + 5,10-Methylenetetrahydrofolate + Nicotinamide adenine dinucleotide - reduced + Ammonium -> Glycine + Nicotinamide adenine dinucleotide + 5,6,7,8-Tetrahydrofolate in the cytosol. Glycine cleavage system, cytosol (EC 1.4.4.2, 1.8.1.4, 2.1.2.10), encoded by k141_45_135. Rhea 27758, 27759; KEGG R01221; MetaNetX MNXR100330.
- H+ + Nicotinamide adenine dinucleotide - reduced + 2 Nitric oxide -> H2O + Nitrous oxide + Nicotinamide adenine dinucleotide in the cytosol. NADH:flavorubredoxin oxidoreductase (EC 1.7.1.14), encoded by k141_87_94. Rhea 29607, 29608; KEGG R02492; MetaNetX MNXR101954.
- H+ + Nitrous oxide + Nicotinamide adenine dinucleotide - reduced -> H2O + Nitrogen + Nicotinamide adenine dinucleotide in the cytosol. Nitrous oxide reductase (nadh) (EC 1.7.99.6), encoded by k141_64_45. MetaNetX MNXR101796.
- 5 H+ + 3 Nicotinamide adenine dinucleotide phosphate - reduced + Nitrite -> 2 H2O + 3 Nicotinamide adenine dinucleotide phosphate + Ammonium in the cytosol. Nitrite Reductase (NADPH) (EC 1.7.1.4), encoded by k141_80_67. Rhea 24632, 24633; KEGG R00789; MetaNetX MNXR102063.
- 2 H+ [periplasm] + Nitrite [periplasm] + 3 Ubiquinol-8 [cytosol] -> 2 H2O [periplasm] + Ammonium [periplasm] + 3 Ubiquinone-8 [cytosol]. Nitrite Reductase (Ubiquinole-8, periplasm), encoded by k141_122_79. Rhea 29155, 29156; MetaNetX MNXR102064.
- 2 H+ [periplasm] + 3 Menaquinol 8 [cytosol] + Nitrite [periplasm] -> 2 H2O [periplasm] + 3 Menaquinone 8 [cytosol] + Ammonium [periplasm]. Nitrite Reductase (Menaquinole-8, periplasm), encoded by k141_122_79. Rhea 29163, 29164; MetaNetX MNXR102065.
- H2O + 2 H+ + (-)-Ureidoglycolate -> CO2 + Glyoxylate + 2 Ammonium in the cytosol. Ureidoglycolate hydrolase (EC 3.5.1.116, 3.5.3.19), no gene assigned. Rhea 19809, 19810; KEGG R00469; MetaNetX MNXR105091.
- L-Glutamate + H2O + Nicotinamide adenine dinucleotide <-> 2-Oxoglutarate + 2 H+ + Nicotinamide adenine dinucleotide - reduced + Ammonia in the cytosol. Glutamate dehydrogenase (NAD) (EC 1.4.1.2, 1.4.1.3, 1.4.1.4), encoded by k141_21_190. Rhea 15133, 15134; KEGG R00243; MetaNetX MNXR100085.
- 2-Oxoglutarate + 2 Reduced ferredoxin + L-Glutamine + 2 H+ -> 2 Oxidized ferredoxin + 2 L-Glutamate in the cytosol. L-glutamate ferredoxin oxidoreductase (EC 1.4.7.1), encoded by k141_105_124. KEGG R00021; MetaNetX MNXR100245.

Genes: k141_27_25, k141_101_127, k141_77_76, k141_27_26, k141_21_190, k141_105_124, k141_45_135, k141_64_45, k141_87_94, k141_80_67, k141_122_79